v4.1.2 (Halion1/dFBA-Y.lipo): Biosynthesis of antibiotics (part 1 of 3)
Organism: Yarrowia lipolytica
279 reactions and 200 genes.

1. 2-deoxy-D-arabino-heptulosonate 7-phosphate synthetase (y000020), EC 2.5.1.54
   D-erythrose 4-phosphate + H2O + phosphoenolpyruvate => 7-phospho-2-dehydro-3-deoxy-D-arabino-heptonic acid + phosphate  (mitochondrion)
   Genes: YALI0B20020g or YALI0C06952g
   KEGG R01826

2. 2-oxo-4-methyl-3-carboxypentanoate decarboxylation (y000029), EC 2.6.1.42
   (2S)-2-isopropyl-3-oxosuccinate + H+ => 4-methyl-2-oxopentanoate + CO2  (cytoplasm)
   Genes: YALI0F19910g
   KEGG R01652
   Note: Reaction included due to orthology and bidirectional BLAST with S. cerevisiae gene, added by getModelFromHomology

3. 4-methyl-2-oxopentanoate decarboxylase (y000072), EC 4.1.1.-
   4-methyl-2-oxopentanoate + H+ => 3-methylbutanal + CO2  (cytoplasm)
   Genes: YALI0D10131g
   Evidence: PMID 12902239
   Note: Reaction included due to bidirectional BLAST with S. cerevisiae gene, added by getModelFromHomology

4. aldehyde dehydrogenase (isoamyl alcohol, NAD) (y000179), EC 1.1.1.-, 1.1.1.1, 1.1.1.284
   3-methylbutanal + H+ + NADH => isoamylol + NAD  (cytoplasm)
   Genes: YALI0A15147g or YALI0A16379g or YALI0D25630g or YALI0E07766g or YALI0E17787g or YALI0F09603g
   Evidence: PMID 12702265
   KEGG R05685
   Note: Reaction included due to orthology with S. cerevisiae gene, added by getModelFromHomology

5. leucine transaminase (y000699), EC 2.6.1.42
   2-oxoglutarate + L-leucine <=> 4-methyl-2-oxopentanoate + L-glutamate  (cytoplasm)
   Genes: YALI0F19910g
   Evidence: PMID 9748245
   KEGG R01090
   Note: Reaction included due to orthology and bidirectional BLAST with S. cerevisiae gene, added by getModelFromHomology

6. 2-aminoadipate transaminase (y000018), EC 2.6.1.39, 2.6.1.57, 2.6.1.7
   2-oxoadipic acid + L-glutamate <=> 2-oxoglutarate + L-2-aminoadipate  (cytoplasm)
   Genes: YALI0E08360g or YALI0E20977g or YALI0E28787g
   Evidence: PMID 10714900, 19342587
   KEGG R01939
   Note: Reaction included due to orthology and bidirectional BLAST with S. cerevisiae gene, added by getModelFromHomology

7. aspartate transaminase (y000216), EC 2.6.1.1
   2-oxoglutarate + L-aspartate <=> L-glutamate + oxaloacetate  (cytoplasm)
   Genes: YALI0B02178g or YALI0F29337g
   Evidence: PMID 1859361
   KEGG R00355
   Note: Reaction included due to bidirectional BLAST with S. cerevisiae gene, added by getModelFromHomology

8. glutamate 5-kinase (y000468), EC 2.7.2.11
   ATP + L-glutamate => ADP + L-gamma-glutamyl phosphate  (cytoplasm)
   Genes: YALI0A19206g
   KEGG R00239
   Note: Reaction included due to orthology and bidirectional BLAST with S. cerevisiae gene, added by getModelFromHomology

9. glutamate-5-semialdehyde dehydrogenase (y000473), EC 1.2.1.41
   H+ + L-gamma-glutamyl phosphate + NADPH => L-glutamic 5-semialdehyde + NADP(+) + phosphate  (cytoplasm)
   Genes: YALI0E30481g
   KEGG R03313
   Note: Reaction included due to orthology and bidirectional BLAST with S. cerevisiae gene, added by getModelFromHomology

10. aldehyde dehydrogenase (acetaldehyde, NADP) (y000173), EC 1.2.1.4
   acetaldehyde + H2O + NADP(+) => acetate + 2 H+ + NADPH  (cytoplasm)
   Genes: YALI0C03025g or YALI0D07942g or YALI0E00264g or YALI0F04444g
   Evidence: PMID 15256563
   KEGG R00711
   Note: Reaction included due to orthology with S. cerevisiae gene, added by getModelFromHomology

11. acetyl-CoA synthetase (y000112), EC 6.2.1.1
   acetate + ATP + CoA => acetyl-CoA + AMP + diphosphate  (cytoplasm)
   Genes: YALI0F05962g
   Evidence: PMID 8910545
   KEGG R00235
   Note: Reaction included due to bidirectional BLAST with S. cerevisiae gene, added by getModelFromHomology

12. acetyl-CoA C-acetyltransferase (y000103), EC 2.3.1.9
   2 acetyl-CoA => acetoacetyl-CoA + CoA  (cytoplasm)
   Genes: YALI0B08536g or YALI0E11099g

13. hydroxymethylglutaryl CoA synthase (y000559), EC 2.3.3.10
   acetoacetyl-CoA + acetyl-CoA + H2O => 3-hydroxy-3-methylglutaryl-CoA + CoA + H+  (cytoplasm)
   Genes: YALI0F30481g
   KEGG R01978
   Note: Reaction included due to orthology and bidirectional BLAST with S. cerevisiae gene, added by getModelFromHomology

14. hydroxymethylglutaryl CoA reductase (y000558), EC 1.1.1.34
   3-hydroxy-3-methylglutaryl-CoA + 2 H+ + 2 NADPH => (R)-mevalonate + CoA + 2 NADP(+)  (cytoplasm)
   Genes: YALI0E04807g
   KEGG R02082
   Note: Reaction included due to orthology and bidirectional BLAST with S. cerevisiae gene, added by getModelFromHomology

15. mevalonate kinase (atp) (y000735), EC 2.7.1.36
   (R)-mevalonate + ATP => (R)-5-phosphomevalonic acid + ADP + H+  (cytoplasm)
   Genes: YALI0B16038g
   KEGG R02245
   Note: Reaction included due to orthology with S. cerevisiae gene, added by getModelFromHomology

16. phosphomevalonate kinase (y000904), EC 2.7.4.2
   (R)-5-phosphomevalonic acid + ATP => (R)-5-diphosphomevalonic acid + ADP  (cytoplasm)
   Genes: YALI0E06193g
   KEGG R03245
   Note: Reaction included due to orthology and bidirectional BLAST with S. cerevisiae gene, added by getModelFromHomology

17. mevalonate pyrophoshate decarboxylase (y000739), EC 4.1.1.33
   (R)-5-diphosphomevalonic acid + ATP => ADP + CO2 + isopentenyl diphosphate + phosphate  (cytoplasm)
   Genes: YALI0F05632g
   KEGG R01121
   Note: Reaction included due to orthology and bidirectional BLAST with S. cerevisiae gene, added by getModelFromHomology

18. dimethylallyltranstransferase (y000355), EC 2.5.1.1, 2.5.1.10
   isopentenyl diphosphate + prenyl diphosphate => diphosphate + geranyl diphosphate  (cytoplasm)
   Genes: YALI0E05753g
   KEGG R01658
   Note: Reaction included due to orthology and bidirectional BLAST with S. cerevisiae gene, added by getModelFromHomology

19. geranyltranstransferase (y000462), EC 2.5.1.1, 2.5.1.10
   geranyl diphosphate + isopentenyl diphosphate => farnesyl diphosphate + diphosphate  (cytoplasm)
   Genes: YALI0E05753g
   KEGG R02003
   Note: Reaction included due to orthology and bidirectional BLAST with S. cerevisiae gene, added by getModelFromHomology

20. farnesyltranstransferase (y000373), EC 2.5.1.-, 2.5.1.1, 2.5.1.10, 2.5.1.29
   farnesyl diphosphate + isopentenyl diphosphate => geranylgeranyl diphosphate + diphosphate  (cytoplasm)
   Genes: YALI0D17050g
   Evidence: PMID 7665600
   KEGG R02061
   Note: Reaction included due to orthology and bidirectional BLAST with S. cerevisiae gene, added by getModelFromHomology

21. squalene synthase (y001012), EC 2.5.1.21
   2 farnesyl diphosphate + H+ + NADPH => 2 diphosphate + NADP(+) + squalene  (cytoplasm)
   Genes: YALI0A10076g
   KEGG R06223
   Note: Reaction included due to orthology and bidirectional BLAST with S. cerevisiae gene, added by getModelFromHomology

22. aldehyde dehydrogenase (indole-3-acetaldehyde, NADP) (y000177), EC 1.2.1.4
   H2O + indol-3-ylacetaldehyde + NADP(+) => 2 H+ + indole-3-acetate + NADPH  (cytoplasm)
   Genes: YALI0C03025g or YALI0D07942g or YALI0E00264g or YALI0F04444g
   Note: Reaction included due to orthology with S. cerevisiae gene, added by getModelFromHomology

23. C-3 sterol dehydrogenase (y000234), EC 1.1.1.170
   NADP(+) + zymosterol intermediate 1c => CO2 + H+ + NADPH + zymosterol intermediate 2  (cytoplasm)
   Genes: YALI0C22165g
   Evidence: PMID 22194828
   Note: Reaction included due to orthology and bidirectional BLAST with S. cerevisiae gene, added by getModelFromHomology

24. C-3 sterol keto reductase (zymosterol) (y000237), EC 1.1.1.270
   H+ + NADPH + zymosterol intermediate 2 => NADP(+) + zymosterol  (cytoplasm)
   Genes: YALI0B17644g
   Note: Reaction included due to orthology and bidirectional BLAST with S. cerevisiae gene, added by getModelFromHomology

25. glucose 6-phosphate dehydrogenase (y000466), EC 1.1.1.49
   D-glucose 6-phosphate + NADP(+) => 6-O-phosphono-D-glucono-1,5-lactone + H+ + NADPH  (cytoplasm)
   Genes: YALI0E22649g
   Evidence: PMID 2269430
   KEGG R00835
   Note: Reaction included due to orthology and bidirectional BLAST with S. cerevisiae gene, added by getModelFromHomology

26. 6-phosphogluconolactonase (y000091), EC 3.1.1.31
   6-O-phosphono-D-glucono-1,5-lactone + H2O => 6-phospho-D-gluconate + H+  (cytoplasm)
   Genes: YALI0C19085g or YALI0E11671g
   Evidence: PMID 14454532
   KEGG R02035

27. phosphogluconate dehydrogenase (y000889), EC 1.1.1.44
   6-phospho-D-gluconate + NADP(+) => CO2 + D-ribulose 5-phosphate + NADPH  (cytoplasm)
   Genes: YALI0B15598g
   Evidence: PMID 24626
   KEGG R01528
   Note: Reaction included due to orthology and bidirectional BLAST with S. cerevisiae gene, added by getModelFromHomology

28. ribose-5-phosphate isomerase (y000982), EC 5.3.1.6
   D-ribulose 5-phosphate <=> ribose-5-phosphate  (cytoplasm)
   Genes: YALI0B06941g
   Evidence: PMID 9763699
   Note: Reaction included due to bidirectional BLAST with S. cerevisiae gene, added by getModelFromHomology

29. phosphopentomutase (y000907), EC 5.4.2.2, 5.4.2.7
   alpha-D-ribose 1-phosphate <=> ribose-5-phosphate  (cytoplasm)
   Genes: YALI0E02090g or YALI0E02244g
   Note: Reaction included due to orthology and bidirectional BLAST with S. cerevisiae gene, added by getModelFromHomology

30. phosphoribosylpyrophosphate synthetase (y000916), EC 2.7.6.1
   ATP + ribose-5-phosphate => AMP + H+ + PRPP  (cytoplasm)
   Genes: (YALI0E32351g and YALI0B00836g) or (YALI0F25047g and YALI0B13552g)
   Evidence: PMID 10212224
   Note: Reaction included due to orthology and bidirectional BLAST with S. cerevisiae gene, added by getModelFromHomology, manual curated grRules

31. anthranilate phosphoribosyltransferase (y000202), EC 2.4.2.18
   anthranilate + PRPP => diphosphate + N-(5-phospho-beta-D-ribosyl)anthranilate  (cytoplasm)
   Genes: YALI0D27170g
   KEGG R01073
   Note: Reaction included due to orthology and bidirectional BLAST with S. cerevisiae gene, added by getModelFromHomology

32. phosphoribosylanthranilate isomerase (y000913), EC 5.3.1.24
   N-(5-phospho-beta-D-ribosyl)anthranilate => 1-(2-carboxyphenylamino)-1-deoxy-D-ribulose 5-phosphate  (cytoplasm)
   Genes: YALI0B07667g
   Evidence: PMID 348687
   KEGG R03509
   Note: Reaction included due to bidirectional BLAST with S. cerevisiae gene, added by getModelFromHomology

33. indole-3-glycerol-phosphate synthase (y000566), EC 4.1.1.48, 4.1.3.27
   1-(2-carboxyphenylamino)-1-deoxy-D-ribulose 5-phosphate + H+ => 1-C-(indol-3-yl)glycerol 3-phosphate + CO2 + H2O  (cytoplasm)
   Genes: YALI0D11110g
   Evidence: PMID 6323449
   KEGG R03508
   Note: Reaction included due to orthology and bidirectional BLAST with S. cerevisiae gene, added by getModelFromHomology

34. tryptophan synthase (indoleglycerol phosphate) (y001055), EC 4.2.1.20
   1-C-(indol-3-yl)glycerol 3-phosphate + L-serine => glyceraldehyde 3-phosphate + H2O + L-tryptophan  (cytoplasm)
   Genes: YALI0F24893g
   Evidence: PMID 6342605
   Note: Reaction included due to orthology and bidirectional BLAST with S. cerevisiae gene, added by getModelFromHomology

35. fructose-bisphosphate aldolase (y000450), EC 4.1.2.13
   D-fructose 1,6-bisphosphate <=> dihydroxyacetone phosphate + glyceraldehyde 3-phosphate  (cytoplasm)
   Genes: YALI0E26004g
   Evidence: PMID 8435847
   Note: Reaction included due to orthology and bidirectional BLAST with S. cerevisiae gene, added by getModelFromHomology

36. D-fructose 1-phosphate D-glyceraldehyde-3-phosphate-lyase (y000322), EC 4.1.2.13
   D-fructose 1-phosphate <=> D-glyceraldehyde + dihydroxyacetone phosphate  (cytoplasm)
   Genes: YALI0E26004g
   KEGG R02568
   Note: Reaction included due to orthology and bidirectional BLAST with S. cerevisiae gene, added by getModelFromHomology

37. sedoheptulose 1,7-bisphosphate D-glyceraldehyde-3-phosphate-lyase (y000990), EC 4.1.2.13
   sedoheptulose 1,7-bisphosphate <=> D-erythrose 4-phosphate + dihydroxyacetone phosphate  (cytoplasm)
   Genes: YALI0E26004g
   KEGG R01829
   Note: Reaction included due to orthology and bidirectional BLAST with S. cerevisiae gene, added by getModelFromHomology

38. 3-deoxy-D-arabino-heptulosonate 7-phosphate synthetase (y000042), EC 2.5.1.54
   D-erythrose 4-phosphate + H2O + phosphoenolpyruvate => 7-phospho-2-dehydro-3-deoxy-D-arabino-heptonic acid + phosphate  (cytoplasm)
   Genes: YALI0B20020g or YALI0C06952g
   Evidence: PMID 2880280
   KEGG R01826
   Note: Reaction included due to orthology and bidirectional BLAST with S. cerevisiae gene, added by getModelFromHomology

39. 3-dehydroquinate synthase (y000040), EC 1.1.1.25, 2.5.1.19, 2.7.1.71, 4.2.1.10, 4.2.3.4
   7-phospho-2-dehydro-3-deoxy-D-arabino-heptonic acid => 3-dehydroquinate + phosphate  (cytoplasm)
   Genes: YALI0F12639g
   Evidence: PMID 6355828
   KEGG R03083
   Note: Reaction included due to orthology and bidirectional BLAST with S. cerevisiae gene, added by getModelFromHomology

40. 3-dehydroquinate dehydratase (y000039), EC 1.1.1.25, 2.5.1.19, 2.7.1.71, 4.2.1.10, 4.2.3.4
   3-dehydroquinate => 3-dehydroshikimate + H2O  (cytoplasm)
   Genes: YALI0F12639g
   KEGG R03084
   Note: Reaction included due to orthology and bidirectional BLAST with S. cerevisiae gene, added by getModelFromHomology

41. shikimate dehydrogenase (y000996), EC 1.1.1.25, 2.5.1.19, 2.7.1.71, 4.2.1.10, 4.2.3.4
   3-dehydroshikimate + H+ + NADPH => NADP(+) + shikimate  (cytoplasm)
   Genes: YALI0F12639g
   Evidence: PMID 6355828
   KEGG R02413
   Note: Reaction included due to orthology and bidirectional BLAST with S. cerevisiae gene, added by getModelFromHomology

42. isocitrate dehydrogenase (NADP) (y000659), EC 1.1.1.42
   isocitrate + NADP(+) => 2-oxoglutarate + CO2 + NADPH  (cytoplasm)
   Genes: YALI0F04095g
   Evidence: PMID 9175438
   Note: Reaction included due to orthology and bidirectional BLAST with S. cerevisiae gene, added by getModelFromHomology

43. glutamate synthase (NADH2) (y000472), EC 1.4.1.14
   2-oxoglutarate + H+ + L-glutamine + NADH => 2 L-glutamate + NAD  (cytoplasm)
   Genes: YALI0B19998g
   Evidence: PMID 9657994
   KEGG R00093
   Note: Reaction included due to orthology and bidirectional BLAST with S. cerevisiae gene, added by getModelFromHomology

44. histidinol-phosphate transaminase (y000538), EC 2.6.1.9
   3-(imidazol-4-yl)-2-oxopropyl dihydrogen phosphate + L-glutamate => 2-oxoglutarate + L-histidinol phosphate  (cytoplasm)
   Genes: YALI0E01254g
   KEGG R03243
   Note: Reaction included due to orthology and bidirectional BLAST with S. cerevisiae gene, added by getModelFromHomology

45. isoleucine transaminase (y000663), EC 2.6.1.42
   2-oxoglutarate + L-isoleucine <=> (S)-3-methyl-2-oxopentanoate + L-glutamate  (cytoplasm)
   Genes: YALI0F19910g
   Evidence: PMID 8798704
   KEGG R02199
   Note: Reaction included due to orthology and bidirectional BLAST with S. cerevisiae gene, added by getModelFromHomology

46. 3-methyl-2-oxopentanoate decarboxylase (y000064), EC 4.1.1.-, 4.1.1.1, 4.1.1.43, 4.1.1.74
   (S)-3-methyl-2-oxopentanoate + H+ => 2-methylbutanal + CO2  (cytoplasm)
   Genes: YALI0D06930g or YALI0D10131g
   Evidence: PMID 12902239
   KEGG R03894

47. aldehyde dehydrogenase (2-methylbutanol, NAD) (y000166), EC 1.1.1.-, 1.1.1.1, 1.1.1.284
   2-methylbutanal + H+ + NADH => 2-methylbutanol + NAD  (cytoplasm)
   Genes: YALI0A15147g or YALI0A16379g or YALI0D25630g or YALI0E07766g or YALI0E17787g or YALI0F09603g
   Evidence: PMID 12702265
   Note: Reaction included due to orthology with S. cerevisiae gene, added by getModelFromHomology

48. aldehyde dehydrogenase (2-methylbutanol, NADP) (y000168), EC 1.1.1.-, 1.1.1.2
   2-methylbutanal + H+ + NADPH => 2-methylbutanol + NADP(+)  (cytoplasm)
   Genes: YALI0A15906g or YALI0B07117g or YALI0B21780g or YALI0C09119g or YALI0C13508g or YALI0D04092g or YALI0E18348g or YALI0F06974g or YALI0F18590g
   Evidence: PMID 12210903, 12423374
   Note: Reaction included due to bidirectional BLAST with S. cerevisiae gene, added by getModelFromHomology

49. prephenate dehydrogenase (NADP) (y000939), EC 1.3.1.13
   NADP(+) + prephenate => 3-(4-hydroxyphenyl)pyruvate + CO2 + NADPH  (cytoplasm)
   Genes: YALI0F17644g
   Evidence: PMID 2697638
   KEGG R01730
   Note: Reaction included due to orthology and bidirectional BLAST with S. cerevisiae gene, added by getModelFromHomology

50. tyrosine transaminase (y001063), EC 2.6.1.39, 2.6.1.57
   3-(4-hydroxyphenyl)pyruvate + L-glutamate <=> 2-oxoglutarate + L-tyrosine  (cytoplasm)
   Genes: YALI0E20977g
   Evidence: PMID 9491082, 9491083
   KEGG R00734
   Note: Reaction included due to orthology and bidirectional BLAST with S. cerevisiae gene, added by getModelFromHomology

51. L-erythro-4-hydroxyglutamate:2-oxoglutarate aminotransferase (y000681), EC 2.6.1.1
   2-oxoglutarate + erythro-4-hydroxy-L-glutamic acid => L-glutamate + 4-hydroxy-2-oxoglutarate  (cytoplasm)
   Genes: YALI0B02178g or YALI0F29337g
   Note: Reaction included due to bidirectional BLAST with S. cerevisiae gene, added by getModelFromHomology

52. phenylalanine transaminase (y000851), EC 2.6.1.39, 2.6.1.57
   2-oxoglutarate + L-phenylalanine <=> keto-phenylpyruvate + L-glutamate  (cytoplasm)
   Genes: YALI0E20977g
   Evidence: PMID 9491082, 9491083
   KEGG R00694
   Note: Reaction included due to orthology and bidirectional BLAST with S. cerevisiae gene, added by getModelFromHomology

53. phenylalanine transaminase (y002117), EC 2.6.1.57, 2.6.1.7
   L-phenylalanine + pyruvate <=> keto-phenylpyruvate + L-alanine  (cytoplasm)
   Genes: YALI0C05258g
   Evidence: PMID 9491082, 9491083
   KEGG R00694
   Note: Reaction included due to orthology with S. cerevisiae gene, added by getModelFromHomology

54. tryptophan transaminase (y002118), EC 2.6.1.57, 2.6.1.7
   keto-phenylpyruvate + L-tryptophan => indole-3-pyruvate + L-phenylalanine  (cytoplasm)
   Genes: YALI0C05258g
   Evidence: PMID 9491082, 9491083
   KEGG R00684
   Note: Reaction included due to orthology with S. cerevisiae gene, added by getModelFromHomology

55. indole-3-pyruvate decarboxylase (y000567), EC 4.1.1.-, 4.1.1.1, 4.1.1.43, 4.1.1.74
   H+ + indole-3-pyruvate => CO2 + indol-3-ylacetaldehyde  (cytoplasm)
   Genes: YALI0D06930g or YALI0D10131g
   Evidence: PMID 12902239
   KEGG R01974

56. aldehyde dehydrogenase (tryptophol, NAD) (y000186), EC 1.1.1.-, 1.1.1.1, 1.1.1.284
   H+ + indol-3-ylacetaldehyde + NADH => NAD + tryptophol  (cytoplasm)
   Genes: YALI0A15147g or YALI0A16379g or YALI0D25630g or YALI0E07766g or YALI0E17787g or YALI0F09603g
   Evidence: PMID 12702265
   KEGG R02679
   Note: Reaction included due to orthology with S. cerevisiae gene, added by getModelFromHomology

57. alanine glyoxylate aminotransferase (y000156), EC 2.6.1.44
   glyoxylate + L-alanine => L-glycine + pyruvate  (cytoplasm)
   Genes: YALI0E16643g
   KEGG R00369
   Note: Reaction included due to bidirectional BLAST with S. cerevisiae gene, added by getModelFromHomology

58. glycine hydroxymethyltransferase (y000502), EC 2.1.2.1
   L-serine + THF <=> 5,10-methylenetetrahydrofolate + H2O + L-glycine  (cytoplasm)
   Genes: YALI0D22484g or YALI0E16346g
   Evidence: PMID 8852837
   KEGG R00945

59. phosphoribosylglycinamidine synthetase (y000914), EC 6.3.3.1, 6.3.4.13
   5-phosphoribosylamine + ATP + L-glycine => 5-phospho-ribosyl-glycineamide + ADP + H+ + phosphate  (cytoplasm)
   Genes: YALI0F21010g
   KEGG R04144
   Note: Reaction included due to orthology and bidirectional BLAST with S. cerevisiae gene, added by getModelFromHomology

60. glycinamide ribotide transformylase (y000499), EC 2.1.2.2
   10-formyl-THF + 5-phospho-ribosyl-glycineamide => 5'-phosphoribosyl-N-formylglycineamide + H+ + THF  (cytoplasm)
   Genes: YALI0D03069g
   KEGG R04325
   Note: Reaction included due to orthology and bidirectional BLAST with S. cerevisiae gene, added by getModelFromHomology

61. 5'-phosphoribosylformyl glycinamidine synthetase (y000079), EC 6.3.5.3
   5'-phosphoribosyl-N-formylglycineamide + ATP + H2O + L-glutamine => 5'-phosphoribosyl-N-formylglycineamidine + ADP + H+ + L-glutamate + phosphate  (cytoplasm)
   Genes: YALI0F30019g
   KEGG R04463
   Note: Reaction included due to orthology and bidirectional BLAST with S. cerevisiae gene, added by getModelFromHomology

62. phopshoribosylaminoimidazole synthetase (y000855), EC 6.3.3.1, 6.3.4.13
   5'-phosphoribosyl-N-formylglycineamidine + ATP => 5'-phosphoribosyl-5-aminoimidazole + ADP + 2 H+ + phosphate  (cytoplasm)
   Genes: YALI0F21010g
   KEGG R04208
   Note: Reaction included due to orthology and bidirectional BLAST with S. cerevisiae gene, added by getModelFromHomology

63. phosphoserine transaminase (y000918), EC 2.6.1.52
   3-phospho-hydroxypyruvate + L-glutamate => 2-oxoglutarate + 3-phospho-serine  (cytoplasm)
   Genes: YALI0F06468g
   Evidence: PMID 8017107
   KEGG R04173
   Note: Reaction included due to orthology and bidirectional BLAST with S. cerevisiae gene, added by getModelFromHomology

64. ornithine transaminase (y000819), EC 2.6.1.13
   2-oxoglutarate + ornithine => L-glutamate + L-glutamic 5-semialdehyde  (cytoplasm)
   Genes: YALI0C04433g
   Note: Reaction included due to orthology and bidirectional BLAST with S. cerevisiae gene, added by getModelFromHomology

65. saccharopine dehydrogenase (NADP, L-glutamate forming) (y000989), EC 1.5.1.10
   H+ + L-allysine + L-glutamate + NADPH => H2O + L-saccharopine + NADP(+)  (cytoplasm)
   Genes: YALI0D22891g
   Evidence: PMID 3123231
   KEGG R02315
   Note: Reaction included due to orthology and bidirectional BLAST with S. cerevisiae gene, added by getModelFromHomology

66. saccharopine dehydrogenase (NAD, L-lysine forming) (y000988), EC 1.5.1.7
   H2O + L-saccharopine + NAD => 2-oxoglutarate + H+ + L-lysine + NADH  (cytoplasm)
   Genes: YALI0B15444g
   Evidence: PMID 3928261
   KEGG R00715
   Note: Reaction included due to orthology and bidirectional BLAST with S. cerevisiae gene, added by getModelFromHomology

67. tryptophan transaminase (y001056), EC 2.6.1.39, 2.6.1.57
   2-oxoglutarate + L-tryptophan => indole-3-pyruvate + L-glutamate  (cytoplasm)
   Genes: YALI0E20977g
   Evidence: PMID 9491082, 9491083
   KEGG R00684
   Note: Reaction included due to orthology and bidirectional BLAST with S. cerevisiae gene, added by getModelFromHomology

68. valine transaminase (y001087), EC 2.6.1.42
   2-oxoglutarate + L-valine <=> 3-methyl-2-oxobutanoate + L-glutamate  (cytoplasm)
   Genes: YALI0F19910g
   Evidence: PMID 9748245
   KEGG R01214
   Note: Reaction included due to orthology and bidirectional BLAST with S. cerevisiae gene, added by getModelFromHomology

69. 3-methyl-2-oxobutanoate decarboxylase (y000062), EC 4.1.1.-, 4.1.1.1, 4.1.1.43, 4.1.1.74
   3-methyl-2-oxobutanoate + H+ => CO2 + isobutyraldehyde  (cytoplasm)
   Genes: YALI0D06930g or YALI0D10131g
   Evidence: PMID 12902239

70. aldehyde dehydrogenase (isobutyl alcohol, NAD) (y000182), EC 1.1.1.-, 1.1.1.1, 1.1.1.284
   H+ + isobutyraldehyde + NADH => isobutanol + NAD  (cytoplasm)
   Genes: YALI0A15147g or YALI0A16379g or YALI0D25630g or YALI0E07766g or YALI0E17787g or YALI0F09603g
   Evidence: PMID 12702265
   Note: Reaction included due to orthology with S. cerevisiae gene, added by getModelFromHomology

71. phosphoserine phosphatase (L-serine) (y000917), EC 3.1.3.3
   3-phospho-serine + H2O => L-serine + phosphate  (cytoplasm)
   Genes: YALI0B20438g
   Evidence: PMID 1326413
   KEGG R00582
   Note: Reaction included due to orthology and bidirectional BLAST with S. cerevisiae gene, added by getModelFromHomology

72. cystathionine beta-synthase (y000309), EC 4.2.1.22
   L-homocysteine + L-serine => H2O + L-cystathionine  (cytoplasm)
   Genes: YALI0E09108g
   Evidence: PMID 10766767
   KEGG R01290
   Note: Reaction included due to orthology and bidirectional BLAST with S. cerevisiae gene, added by getModelFromHomology

73. cystathionine g-lyase (y000310), EC 4.4.1.1
   H2O + L-cystathionine => 2-oxobutanoate + ammonium + L-cysteine  (cytoplasm)
   Genes: YALI0D00605g or YALI0F05874g
   Evidence: PMID 1577698

74. cystathionine gamma-synthase (y000311), EC 2.5.1.48
   L-cysteine + O-acetyl-L-homoserine => acetate + H+ + L-cystathionine  (cytoplasm)
   Genes: YALI0D17402g
   Evidence: PMID 10821189
   KEGG R03217
   Note: Reaction included due to orthology and bidirectional BLAST with S. cerevisiae gene, added by getModelFromHomology

75. O-succinylhomoserine lyase (L-cysteine) (y000815), EC 4.4.1.1
   L-cysteine + O-succinyl-L-homoserine <=> H+ + L-cystathionine + succinate  (cytoplasm)
   Genes: YALI0D00605g or YALI0F05874g
   Evidence: PMID 8511969
   KEGG R03260

76. L-serine deaminase (y000689), EC 4.3.1.17, 4.3.1.19
   L-serine => ammonium + pyruvate  (cytoplasm)
   Genes: YALI0E10307g
   Evidence: PMID 2194168
   Note: Reaction included due to bidirectional BLAST with S. cerevisiae gene, added by getModelFromHomology

77. pyruvate decarboxylase (y000959), EC 4.1.1.-, 4.1.1.1, 4.1.1.43, 4.1.1.74
   H+ + pyruvate => acetaldehyde + CO2  (cytoplasm)
   Genes: YALI0D06930g or YALI0D10131g
   KEGG R00224

78. acetaldehyde condensation (y000095), EC 4.1.1.-, 4.1.1.1, 4.1.1.43, 4.1.1.74
   2 acetaldehyde => (R)-acetoin  (cytoplasm)
   Genes: YALI0D06930g or YALI0D10131g
   Evidence: PMID 12902239

79. pyruvate decarboxylase (acetoin-forming) (y000960), EC 4.1.1.-, 4.1.1.1, 4.1.1.43, 4.1.1.74
   acetaldehyde + H+ + pyruvate => (R)-acetoin + CO2  (cytoplasm)
   Genes: YALI0D06930g or YALI0D10131g
   Evidence: PMID 12902239

80. alcohol dehydrogenase, (acetaldehyde to ethanol) (y002115), EC 1.1.1.1
   acetaldehyde + H+ + NADH => ethanol + NAD  (cytoplasm)
   Genes: YALI0A15147g or YALI0A16379g or YALI0D25630g or YALI0E07766g or YALI0E17787g
   Evidence: PMID 12499363
   KEGG R00754

81. alcohol dehydrogenase (ethanol to acetaldehyde) (y000163), EC 1.1.1.1
   ethanol + NAD => acetaldehyde + H+ + NADH  (cytoplasm)
   Genes: YALI0A15147g or YALI0A16379g or YALI0D25630g or YALI0E07766g or YALI0E17787g
   Evidence: PMID 12702265
   KEGG R00754
   Note: Reaction included due to orthology with S. cerevisiae gene, added by getModelFromHomology

82. tyrosine transaminase (y002119), EC 2.6.1.57, 2.6.1.7
   3-(4-hydroxyphenyl)pyruvate + L-alanine <=> L-tyrosine + pyruvate  (cytoplasm)
   Genes: YALI0C05258g
   Evidence: PMID 9491082, 9491083
   KEGG R00734
   Note: Reaction included due to orthology with S. cerevisiae gene, added by getModelFromHomology

83. phosphoribosylaminoimidazolecarboxamide formyltransferase (y000912), EC 2.1.2.3, 3.5.4.10
   10-formyl-THF + AICAR <=> phosphoribosyl-formamido-carboxamide + THF  (cytoplasm)
   Genes: YALI0D24409g
   KEGG R04560
   Note: Reaction included due to orthology and bidirectional BLAST with S. cerevisiae gene, added by getModelFromHomology

84. inosine monophosphate cyclohydrolase (y000570), EC 2.1.2.3, 3.5.4.10
   phosphoribosyl-formamido-carboxamide <=> H2O + IMP  (cytoplasm)
   Genes: YALI0D24409g
   KEGG R01127
   Note: Reaction included due to orthology and bidirectional BLAST with S. cerevisiae gene, added by getModelFromHomology

85. shikimate kinase (y000997), EC 1.1.1.25, 2.5.1.19, 2.7.1.71, 4.2.1.10, 4.2.3.4
   ATP + shikimate => 3-phosphoshikimic acid + ADP + H+  (cytoplasm)
   Genes: YALI0F12639g
   Evidence: PMID 6355828
   KEGG R02412
   Note: Reaction included due to orthology and bidirectional BLAST with S. cerevisiae gene, added by getModelFromHomology

86. 3-phosphoshikimate 1-carboxyvinyltransferase (y000065), EC 1.1.1.25, 2.5.1.19, 2.7.1.71, 4.2.1.10, 4.2.3.4
   3-phosphoshikimic acid + phosphoenolpyruvate => 5-O-(1-carboxyvinyl)-3-phosphoshikimic acid + phosphate  (cytoplasm)
   Genes: YALI0F12639g
   Evidence: PMID 6355828
   KEGG R03460
   Note: Reaction included due to orthology and bidirectional BLAST with S. cerevisiae gene, added by getModelFromHomology

87. chorismate synthase (y000279), EC 4.2.3.5
   5-O-(1-carboxyvinyl)-3-phosphoshikimic acid => chorismate + phosphate  (cytoplasm)
   Genes: YALI0D17930g
   Evidence: PMID 8971708
   KEGG R01714
   Note: Reaction included due to orthology and bidirectional BLAST with S. cerevisiae gene, added by getModelFromHomology

88. anthranilate synthase (y000203), EC 4.1.3.27
   chorismate + L-glutamine => anthranilate + H+ + L-glutamate + pyruvate  (cytoplasm)
   Genes: YALI0E14751g and YALI0D11110g
   Evidence: PMID 8001582
   KEGG R00986
   Note: Reaction included due to orthology and bidirectional BLAST with S. cerevisiae gene, added by getModelFromHomology

89. chorismate mutase (y000278), EC 5.4.99.5
   chorismate => prephenate  (cytoplasm)
   Genes: YALI0E17479g
   Evidence: PMID 3027508
   KEGG R01715
   Note: Reaction included due to orthology and bidirectional BLAST with S. cerevisiae gene, added by getModelFromHomology

90. prephenate dehydratase (y000938), EC 4.2.1.51
   H+ + prephenate => CO2 + H2O + keto-phenylpyruvate  (cytoplasm)
   Genes: YALI0B17336g
   Evidence: PMID 7502583
   KEGG R01373
   Note: Reaction included due to orthology with S. cerevisiae gene, added by getModelFromHomology

91. transaldolase (y001048), EC 2.2.1.2
   glyceraldehyde 3-phosphate + sedoheptulose 7-phosphate <=> D-erythrose 4-phosphate + D-fructose 6-phosphate  (cytoplasm)
   Genes: YALI0F15587g
   Evidence: PMID 8300619
   Note: Reaction included due to orthology and bidirectional BLAST with S. cerevisiae gene, added by getModelFromHomology

92. transketolase 2 (y001050), EC 2.2.1.1
   D-erythrose 4-phosphate + D-xylulose 5-phosphate <=> D-fructose 6-phosphate + glyceraldehyde 3-phosphate  (cytoplasm)
   Genes: YALI0E06479g
   Note: Reaction included due to orthology and bidirectional BLAST with S. cerevisiae gene, added by getModelFromHomology